Metabolic pathways - Octadecabacter antarcticus (part 6 of 8)
KEGG pathway oat01100
Organism: Octadecabacter antarcticus (Prokaryotes > Bacteria > Alphaproteobacteria > Octadecabacter)
Genes are placed on KEGG's reference pathway by orthology. The organism may not use every step.

## Further reactions
Acetoacetyl-CoA <=> (S)-3-Hydroxybutanoyl-CoA. (S)-3-Hydroxybutanoyl-CoA + NADP+ <=> Acetoacetyl-CoA + NADPH + H+ (R01976, EC 1.1.1.157). Catalysed by 3-hydroxybutyryl-CoA dehydrogenase: hbd.
(S)-3-Hydroxybutanoyl-CoA <=> (R)-3-Hydroxybutanoyl-CoA (R03276, EC 5.1.2.3). Catalysed by 3-hydroxyacyl-CoA dehydrogenase / enoyl-CoA hydratase / 3-hydroxybutyryl-CoA epimerase: fadJ.
(R)-3-Hydroxybutanoyl-CoA <=> Poly-beta-hydroxybutyrate. n (R)-3-Hydroxybutanoyl-CoA <=> Poly-beta-hydroxybutyrate + n CoA (R04254, EC 2.3.1.304). Catalysed by poly[(R)-3-hydroxyalkanoate] polymerase subunit PhaC: phbC (OAN307_c15970).
Poly-beta-hydroxybutyrate <=> (R)-3-((R)-3-Hydroxybutanoyloxy)butanoate. Poly-beta-hydroxybutyrate + H2O <=> Poly[(R)-3-hydroxybutanoate]x + (R)-3-((R)-3-Hydroxybutanoyloxy)butanoate (R05118, EC 3.1.1.75). Catalysed by poly(3-hydroxybutyrate) depolymerase: OAN307_c15960.
Episterol <=> 5,7,24(28)-Ergostatrienol. Episterol + 2 Ferrocytochrome b5 + Oxygen + 2 H+ <=> 5,7,24(28)-Ergostatrienol + 2 Ferricytochrome b5 + 2 H2O (R07505). Catalysed by Delta7-sterol 5-desaturase: OAN307_c01260.
3-Oxopropanoate <=> beta-Alanine. L-Alanine + 3-Oxopropanoate <=> Pyruvate + beta-Alanine (R00907, EC 2.6.1.18). Catalysed by beta-alanine--pyruvate transaminase: OAN307_c05480.
3-Oxopropanoate <=> beta-Alanine. beta-Alanine + 2-Oxoglutarate <=> 3-Oxopropanoate + L-Glutamate (R00908, EC 2.6.1.19). Catalysed by 4-aminobutyrate aminotransferase: gabT.
Propanoyl-CoA <=> Propanoyl phosphate. Propanoyl-CoA + Orthophosphate <=> Propanoyl phosphate + CoA (R00921, EC 2.3.1.8). Catalysed by phosphate acetyltransferase: pta.
Methylmalonate <=> (R)-Methylmalonyl-CoA. Methylmalonate + CoA + ATP <=> (R)-Methylmalonyl-CoA + AMP + Diphosphate (R03383, EC 6.2.1.-). Catalysed by malonyl-CoA/methylmalonyl-CoA synthetase: fadD (OAN307_63p00290), OAN307_c32090.
2-Chloro-3-oxoadipate <=> 2,5-Dichloro-4-oxohex-2-enedioate. 2,5-Dichloro-4-oxohex-2-enedioate + 2 NADH + 2 H+ <=> 2-Chloro-3-oxoadipate + Hydrochloric acid + 2 NAD+ (R06848, EC 1.3.1.32). Catalysed by maleylacetate reductase: OAN307_c31210.
Glyoxylate + L-Aspartate <=> Oxaloacetate + Glycine. Glycine + Oxaloacetate <=> Glyoxylate + L-Aspartate (R00373, EC 2.6.1.35). Catalysed by glycine---oxaloacetate transaminase: sgaA.
L-Glutamate <=> L-Glutamine. L-Glutamine + H2O <=> L-Glutamate + Ammonia (R00256, EC 3.5.1.2, 6.3.5.5). Catalysed by carbamoyl-phosphate synthase large subunit: carB; carbamoyl-phosphate synthase small subunit: carA; phosphoribosylformylglycinamidine synthase subunit PurQ / glutaminase: purQ.
L-Glutamate <=> D-Glutamate (R00260, EC 5.1.1.3). Catalysed by glutamate racemase: murI (OAN307_c21950).
2-Oxoglutarate <=> L-Glutamate. 2 L-Glutamate + NADP+ <=> L-Glutamine + 2-Oxoglutarate + NADPH + H+ (R00114, EC 1.4.1.13). Catalysed by glutamate synthase (NADPH) large chain: gltB; glutamate synthase (NADPH) small chain: gltD.
L-Glutamate <=> (S)-1-Pyrroline-5-carboxylate. (S)-1-Pyrroline-5-carboxylate + NAD+ + 2 H2O <=> L-Glutamate + NADH + H+ (R00707, EC 1.2.1.88). Catalysed by RHH-type transcriptional regulator, proline utilization regulon repressor / proline dehydrogenase / delta 1-pyrroline-5-carboxylate dehydrogenase: putA.
2-Oxoglutarate <=> L-Glutamate. L-Glutamate + NAD+ + H2O <=> 2-Oxoglutarate + Ammonia + NADH + H+ (R00243, EC 1.4.1.3). Catalysed by glutamate dehydrogenase (NAD(P)+): gluD.
Glyoxylate <=> Glycolate. Glycolate + NADP+ <=> Glyoxylate + NADPH + H+ (R00465, EC 1.1.1.79). Catalysed by glyoxylate/hydroxypyruvate reductase: OAN307_c08130.
(4R)-4-Hydroxy-2-oxoglutarate <=> L-erythro-4-Hydroxyglutamate. L-erythro-4-Hydroxyglutamate + 2-Oxoglutarate <=> (4R)-4-Hydroxy-2-oxoglutarate + L-Glutamate (R05052, EC 2.6.1.1). Catalysed by aspartate aminotransferase: aatA; aspartate aminotransferase: tyrB.
L-erythro-4-Hydroxyglutamate <=> L-1-Pyrroline-3-hydroxy-5-carboxylate. L-1-Pyrroline-3-hydroxy-5-carboxylate + NAD+ + 2 H2O <=> L-erythro-4-Hydroxyglutamate + NADH + H+ (R04444, EC 1.2.1.88). Catalysed by RHH-type transcriptional regulator, proline utilization regulon repressor / proline dehydrogenase / delta 1-pyrroline-5-carboxylate dehydrogenase: putA.
L-erythro-4-Hydroxyglutamate <=> L-1-Pyrroline-3-hydroxy-5-carboxylate. L-1-Pyrroline-3-hydroxy-5-carboxylate + NADP+ + 2 H2O <=> L-erythro-4-Hydroxyglutamate + NADPH + H+ (R04445, EC 1.2.1.88). Catalysed by RHH-type transcriptional regulator, proline utilization regulon repressor / proline dehydrogenase / delta 1-pyrroline-5-carboxylate dehydrogenase: putA.
L-erythro-4-Hydroxyglutamate <=> L-4-Hydroxyglutamate semialdehyde. L-erythro-4-Hydroxyglutamate + NADH + H+ <=> L-4-Hydroxyglutamate semialdehyde + NAD+ + H2O (R05051, EC 1.2.1.88). Catalysed by RHH-type transcriptional regulator, proline utilization regulon repressor / proline dehydrogenase / delta 1-pyrroline-5-carboxylate dehydrogenase: putA.
(4R)-4-Hydroxy-2-oxoglutarate <=> L-erythro-4-Hydroxyglutamate. D-Aspartate + (4R)-4-Hydroxy-2-oxoglutarate <=> Oxaloacetate + L-erythro-4-Hydroxyglutamate (R05053, EC 2.6.1.21). Catalysed by D-alanine transaminase: dat (OAN307_c02250).
Glyoxylate <=> Glycolate. Glycolate + Acceptor <=> Glyoxylate + Reduced acceptor (R00476, EC 1.1.99.14). Catalysed by glycolate dehydrogenase FAD-linked subunit: glcD; glycolate dehydrogenase FAD-binding subunit: glcE; glycolate dehydrogenase iron-sulfur subunit: glcF.
L-Serine + Glyoxylate <=> Glycine + Hydroxypyruvate. L-Serine + Pyruvate <=> Hydroxypyruvate + L-Alanine (R00585, EC 2.6.1.51). Catalysed by alanine-glyoxylate transaminase / serine-glyoxylate transaminase / serine-pyruvate transaminase: sgaA, OAN307_c34550.
Glycine <=> L-Threonine. L-Threonine <=> Glycine + Acetaldehyde (R00751, EC 4.1.2.48). Catalysed by threonine aldolase: ltaE2 (OAN307_c08440).
alpha-Aminopropiononitrile <=> Alanine. alpha-Aminopropiononitrile + 2 H2O <=> Alanine + Ammonia (R03542, EC 3.5.5.1). Catalysed by nitrilase: OAN307_c22280.
gamma-Amino-gamma-cyanobutanoate <=> Glutamate. gamma-Amino-gamma-cyanobutanoate + 2 H2O <=> Glutamate + Ammonia (R01887, EC 3.5.5.1). Catalysed by nitrilase: OAN307_c22280.
Pyruvate <=> (S)-Lactate. (S)-Lactate + 2 Ferricytochrome c <=> Pyruvate + 2 Ferrocytochrome c + 2 H+ (R00196, EC 1.1.2.3). Catalysed by L-lactate dehydrogenase (cytochrome): lldD3 (OAN307_c39390).
Acetate <=> Acetyl adenylate. ATP + Acetate <=> Diphosphate + Acetyl adenylate (R00316, EC 6.2.1.1). Catalysed by acetyl-CoA synthetase: acsA.
Acetyl adenylate <=> Acetyl-CoA. Acetyl adenylate + CoA <=> AMP + Acetyl-CoA (R00236, EC 6.2.1.1). Catalysed by acetyl-CoA synthetase: acsA.
Acetaldehyde <=> Acetate. Acetaldehyde + NAD+ + H2O <=> Acetate + NADH + H+ (R00710, EC 1.2.1.3). Catalysed by aldehyde dehydrogenase (NAD+): OAN307_c06940, OAN307_c09540, OAN307_c20630, puuC.
Methylphosphonate <=> alpha-D-Ribose 1-methylphosphonate 5-triphosphate. ATP + Methylphosphonate <=> alpha-D-Ribose 1-methylphosphonate 5-triphosphate + Adenine (R10185, EC 2.7.8.37). Catalysed by alpha-D-ribose 1-methylphosphonate 5-triphosphate synthase subunit PhnL: phnL (OAN307_c26740); alpha-D-ribose 1-methylphosphonate 5-triphosphate synthase subunit PhnI: phnI (OAN307_c26770); alpha-D-ribose 1-methylphosphonate 5-triphosphate synthase subunit PhnH: phnH (OAN307_c26780); alpha-D-ribose 1-methylphosphonate 5-triphosphate synthase subunit PhnG: phnG (OAN307_c26790).
alpha-D-Ribose 1-methylphosphonate 5-triphosphate <=> alpha-D-Ribose 1-methylphosphonate 5-phosphate. alpha-D-Ribose 1-methylphosphonate 5-triphosphate + H2O <=> alpha-D-Ribose 1-methylphosphonate 5-phosphate + Diphosphate (R10186, EC 3.6.1.63). Catalysed by alpha-D-ribose 1-methylphosphonate 5-triphosphate diphosphatase: phnM (OAN307_c26710).
alpha-D-Ribose 1-methylphosphonate 5-phosphate <=> alpha-D-Ribose 1,2-cyclic phosphate 5-phosphate. alpha-D-Ribose 1-methylphosphonate 5-phosphate + S-Adenosyl-L-methionine + Reduced acceptor <=> alpha-D-Ribose 1,2-cyclic phosphate 5-phosphate + Methane + L-Methionine + 5'-Deoxyadenosine + Acceptor (R10204, EC 4.7.1.1). Catalysed by alpha-D-ribose 1-methylphosphonate 5-phosphate C-P lyase: phnJ (OAN307_c26760).
alpha-D-Ribose 1,2-cyclic phosphate 5-phosphate <=> D-Ribose 1,5-bisphosphate. alpha-D-Ribose 1,2-cyclic phosphate 5-phosphate + H2O <=> D-Ribose 1,5-bisphosphate (R10205, EC 3.1.4.55). Catalysed by phosphoribosyl 1,2-cyclic phosphate phosphodiesterase: OAN307_c35600.
D-Ribose 1,5-bisphosphate <=> 5-Phospho-alpha-D-ribose 1-diphosphate. D-Ribose 1,5-bisphosphate + ATP <=> 5-Phospho-alpha-D-ribose 1-diphosphate + ADP (R06836, EC 2.7.4.23). Catalysed by ribose 1,5-bisphosphokinase: phnN (OAN307_c26730).
Pyruvate <=> (R)-Lactate. (R)-Lactate + 2 Ferricytochrome c <=> Pyruvate + 2 Ferrocytochrome c + 2 H+ (R00197, EC 1.1.2.4). Catalysed by D-lactate dehydrogenase (cytochrome): OAN307_c12110.
Pyruvate <=> Acetyl-CoA. Pyruvate + CoA + NAD+ <=> Acetyl-CoA + CO2 + NADH + H+ (R00209, EC 1.2.1.104). Catalysed by pyruvate dehydrogenase E1 component subunit alpha: pdhA (OAN307_c27930); pyruvate dehydrogenase E1 component subunit beta: pdhB (OAN307_c27940); pyruvate dehydrogenase E1 component: OAN307_c19450; dihydrolipoyl dehydrogenase: lpd1, lpd2; pyruvate dehydrogenase E2 component (dihydrolipoyllysine-residue acetyltransferase): pdhC (OAN307_c27950).
Pyruvate <=> L-Cysteine. L-Cysteine + H2O <=> Hydrogen sulfide + Pyruvate + Ammonia (R00782, EC 4.4.1.13). Catalysed by cysteine-S-conjugate beta-lyase: OAN307_c02830.
L-Cystine <=> Thiocysteine. L-Cystine + H2O <=> Pyruvate + Ammonia + Thiocysteine (R02408, EC 4.4.1.13). Catalysed by cysteine-S-conjugate beta-lyase: OAN307_c02830.
L-Cysteate <=> 3-Sulfopyruvate. L-Cysteate + 2-Oxoglutarate <=> 3-Sulfopyruvate + L-Glutamate (R02433, EC 2.6.1.1). Catalysed by aspartate aminotransferase: aatA; aspartate aminotransferase: tyrB.
Pyruvate <=> D-Alanine. D-Alanine + 2-Oxoglutarate <=> Pyruvate + D-Glutamate (R01148, EC 2.6.1.21). Catalysed by D-alanine transaminase: dat.
D-Alanine <=> D-Alanyl-D-alanine. ATP + 2 D-Alanine <=> ADP + Orthophosphate + D-Alanyl-D-alanine (R01150, EC 6.3.2.4). Catalysed by D-alanine-D-alanine ligase: ddl (OAN307_c12040).
Pyruvate <=> D-Alanine. D-Amino acid + Pyruvate <=> 2-Oxo acid + D-Alanine (R01344, EC 2.6.1.21). Catalysed by D-alanine transaminase: dat.
Pyruvate <=> Mercaptopyruvate. Mercaptopyruvate + Thioredoxin <=> Hydrogen sulfide + Pyruvate + Thioredoxin disulfide (R03105, EC 2.8.1.2). Catalysed by thiosulfate/3-mercaptopyruvate sulfurtransferase: sseA (OAN307_c05350).
3-Sulfinylpyruvate <=> 3-Sulfino-L-alanine. 3-Sulfino-L-alanine + 2-Oxoglutarate <=> 3-Sulfinylpyruvate + L-Glutamate (R02619, EC 2.6.1.1). Catalysed by aspartate aminotransferase: aatA; aspartate aminotransferase: tyrB.
L-Cysteine + [Enzyme]-cysteine <=> [Enzyme]-S-sulfanylcysteine. [Enzyme]-cysteine + L-Cysteine <=> [Enzyme]-S-sulfanylcysteine + L-Alanine (R07460, EC 2.8.1.7). Catalysed by cysteine desulfurase: OAN307_c35790.
Sulfoacetaldehyde <=> Acetyl phosphate. Sulfoacetaldehyde + Orthophosphate <=> Acetyl phosphate + Sulfite (R05651, EC 2.3.3.15). Catalysed by sulfoacetaldehyde acetyltransferase: xsc (OAN307_c06240).
Taurine <=> Sulfoacetaldehyde. Taurine + Pyruvate <=> Sulfoacetaldehyde + L-Alanine (R05652, EC 2.6.1.77). Catalysed by taurine-pyruvate aminotransferase: tpa (OAN307_c06270).
Mercaptopyruvate <=> L-Cysteine. L-Cysteine + 2-Oxoglutarate <=> Mercaptopyruvate + Glutamate (R00896, EC 2.6.1.1). Catalysed by aspartate aminotransferase: aatA; aspartate aminotransferase: tyrB.
Methylglyoxal <=> Hydroxyacetone. Methylglyoxal + NADPH + H+ <=> Hydroxyacetone + NADP+ (R02528, EC 1.1.1.-). Catalysed by NADP-dependent alcohol dehydrogenase: OAN307_c17270.
Phosphoenolpyruvate <=> Pyruvate. Nucleoside triphosphate + Pyruvate <=> NDP + Phosphoenolpyruvate (R02320, EC 2.7.1.40). Catalysed by pyruvate kinase: pykF.
Glycine + Glyoxylate <=> D-erythro-3-Hydroxyaspartate. D-erythro-3-Hydroxyaspartate <=> Glycine + Glyoxylate (R09718, EC 4.1.3.41). Catalysed by 3-hydroxy-D-aspartate aldolase: OAN307_c10710.
Glyoxylate <=> Glycolate. Glycolate + NAD+ <=> Glyoxylate + NADH + H+ (R00717, EC 1.1.1.26). Catalysed by glyoxylate reductase: gyaR3.
2-Oxoglutarate <=> Succinyl-CoA. 2-Oxoglutarate + CoA + NAD+ <=> Succinyl-CoA + CO2 + NADH + H+ (R08549, EC 1.2.1.105). Catalysed by 2-oxoglutarate dehydrogenase E1 component: sucA; dihydrolipoyl dehydrogenase: lpd1, lpd2; 2-oxoglutarate dehydrogenase E2 component (dihydrolipoamide succinyltransferase): sucB.
D-Glutamate <=> D-Glutamine. D-Glutamine + H2O <=> D-Glutamate + Ammonia (R01579, EC 3.5.1.2). Catalysed by phosphoribosylformylglycinamidine synthase subunit PurQ / glutaminase: purQ.
Long-chain acyl-[acyl-carrier protein] <=> 5'-Methylthioadenosine. Acyl-[acyl-carrier protein] + S-Adenosyl-L-methionine <=> Acyl-carrier protein + 5'-Methylthioadenosine + N-Acyl-L-homoserine lactone (R08940, EC 2.3.1.184). Catalysed by acyl homoserine lactone synthase: OAN307_c41320.
Succinate semialdehyde <=> 2,4-Dihydroxyhept-2-enedioate. Succinate semialdehyde + Pyruvate <=> 2,4-Dihydroxyhept-2-enedioate (R01647, EC 4.1.2.52). Catalysed by 4-hydroxy-2-oxoheptanedioate aldolase: hpcH (OAN307_c20010), yfaU (OAN307_c23800).
2-Methylpropanoyl-CoA <=> 2-Methylprop-2-enoyl-CoA. 2-Methylpropanoyl-CoA + Acceptor <=> 2-Methylprop-2-enoyl-CoA + Reduced acceptor (R02661, EC 1.3.8.7). Catalysed by acyl-CoA dehydrogenase: OAN307_c01270.
2-Methylprop-2-enoyl-CoA <=> (S)-3-Hydroxyisobutyryl-CoA. 2-Methylprop-2-enoyl-CoA + H2O <=> (S)-3-Hydroxyisobutyryl-CoA (R04224, EC 4.2.1.17). Catalysed by 3-hydroxyacyl-CoA dehydrogenase / enoyl-CoA hydratase / 3-hydroxybutyryl-CoA epimerase: fadJ.
(S)-3-Hydroxyisobutyrate <=> (S)-Methylmalonate semialdehyde. (S)-3-Hydroxyisobutyrate + NAD+ <=> (S)-Methylmalonate semialdehyde + NADH + H+ (R05066, EC 1.1.1.31). Catalysed by 3-hydroxyisobutyrate dehydrogenase: OAN307_c24960, OAN307_c28560.
(S)-Methylmalonate semialdehyde <=> Propanoyl-CoA. (S)-Methylmalonate semialdehyde + CoA + NAD+ <=> Propanoyl-CoA + CO2 + NADH + H+ (R00935, EC 1.2.1.27). Catalysed by malonate-semialdehyde dehydrogenase (acetylating) / methylmalonate-semialdehyde dehydrogenase: mmsA.
(S)-Methylmalonate semialdehyde <=> Methylmalonate. (S)-Methylmalonate semialdehyde + NAD+ + H2O <=> Methylmalonate + NADH + H+ (R03869, EC 1.2.1.3). Catalysed by aldehyde dehydrogenase (NAD+): OAN307_c06940, OAN307_c09540, OAN307_c20630, puuC.
(S)-Methylmalonate semialdehyde <=> L-3-Aminoisobutanoate. L-Alanine + (S)-Methylmalonate semialdehyde <=> Pyruvate + L-3-Aminoisobutanoate (R04187, EC 2.6.1.18). Catalysed by beta-alanine--pyruvate transaminase: OAN307_c05480.
D-Phenylalanine <=> Phenylpyruvate. D-Phenylalanine + H2O + Quinone <=> Phenylpyruvate + Ammonia + Hydroquinone (R01374, EC 1.4.5.1). Catalysed by D-amino-acid dehydrogenase: OAN307_c33160.
D-Phenylalanine <=> Phenylpyruvate. D-Phenylalanine + 2-Oxoglutarate <=> Phenylpyruvate + D-Glutamate (R01582, EC 2.6.1.21). Catalysed by D-alanine transaminase: dat.
2-Phenylacetamide <=> Phenylacetic acid. 2-Phenylacetamide + H2O <=> Phenylacetic acid + Ammonia (R02540, EC 3.5.1.4). Catalysed by amidase: OAN307_c19130, OAN307_c19150.
Benzene-1,2,4-triol <=> 2-Maleylacetate. Benzene-1,2,4-triol + Oxygen <=> 2-Maleylacetate (R03891, EC 1.13.11.37). Catalysed by hydroxyquinol 1,2-dioxygenase: pcaH (OAN307_c31220).
Benzene-1,2,4-triol <=> 3-Hydroxy-cis,cis-muconate. Benzene-1,2,4-triol + Oxygen <=> 3-Hydroxy-cis,cis-muconate (R04061, EC 1.13.11.37). Catalysed by hydroxyquinol 1,2-dioxygenase: pcaH.
3-Fumarylpyruvate <=> Fumarate + Pyruvate. 3-Fumarylpyruvate + H2O <=> Fumarate + Pyruvate (R01085, EC 3.7.1.20). Catalysed by fumarylpyruvate hydrolase: OAN307_c05930.
L-Phenylalanine <=> 2-Phenylacetamide. L-Phenylalanine + Oxygen <=> 2-Phenylacetamide + CO2 (R00698, EC 1.11.1.21). Catalysed by catalase-peroxidase: katG1 (OAN307_c13670), katG2 (OAN307_c24530).
L-Phenylalanine <=> Phenethylamine. L-Phenylalanine <=> Phenethylamine + CO2 (R00699, EC 4.1.1.28). Catalysed by aromatic-L-amino-acid/L-tryptophan decarboxylase: OAN307_c37540.
Mandelonitrile <=> Prunasin. Prunasin + H2O <=> Mandelonitrile + D-Glucose (R02558, EC 3.2.1.21). Catalysed by beta-glucosidase: bglA (OAN307_c23210).
Prunasin <=> Amygdalin. Prunasin + D-Glucose <=> Amygdalin + H2O (R02985, EC 3.2.1.21). Catalysed by beta-glucosidase: bglA.
Quercetin <=> Isoquercitrin. Isoquercitrin + H2O <=> Quercetin + beta-D-Glucose (R13065, EC 3.2.1.21). Catalysed by beta-glucosidase: bglA.
4-Coumaryl alcohol <=> p-Hydroxyphenyl lignin (R04007, EC 1.11.1.21). Catalysed by catalase-peroxidase: katG1, katG2.
Coniferyl alcohol <=> Guaiacyl lignin (R02596, EC 1.11.1.21). Catalysed by catalase-peroxidase: katG1, katG2.
Sinapyl alcohol <=> Syringyl lignin (R03919, EC 1.11.1.21). Catalysed by catalase-peroxidase: katG1, katG2.
Itaconate <=> Itaconyl-CoA. ATP + Itaconate + CoA <=> ADP + Orthophosphate + Itaconyl-CoA (R02404, EC 6.2.1.5). Catalysed by succinyl-CoA synthetase alpha subunit: sucD; succinyl-CoA synthetase beta subunit: sucC.
2-Deoxy-5-keto-D-gluconic acid 6-phosphate <=> 2-Deoxy-5-keto-D-gluconic acid. 2-Deoxy-5-keto-D-gluconic acid + ATP <=> 2-Deoxy-5-keto-D-gluconic acid 6-phosphate + ADP (R05661, EC 2.7.1.92). Catalysed by 5-dehydro-2-deoxygluconokinase: iolC (OAN307_c07070).
D-Ribulose 5-phosphate <=> D-Ribulose. ATP + D-Ribulose <=> ADP + D-Ribulose 5-phosphate (R01526, EC 2.7.1.47). Catalysed by D-ribulokinase: OAN307_c25740.
D-Ribulose <=> Ribitol. Ribitol + NAD+ <=> D-Ribulose + NADH + H+ (R01895, EC 1.1.1.56). Catalysed by ribitol 2-dehydrogenase: OAN307_c25750.
GTP <=> GMP. GTP + H2O <=> GMP + Diphosphate (R00426, EC 3.6.1.9). Catalysed by nucleoside triphosphate diphosphatase: mazG.
GTP <=> Guanosine 3'-diphosphate 5'-triphosphate. ATP + GTP <=> AMP + Guanosine 3'-diphosphate 5'-triphosphate (R00429, EC 2.7.6.5). Catalysed by GTP diphosphokinase / guanosine-3',5'-bis(diphosphate) 3'-diphosphatase: spoT (OAN307_c02940).
Guanosine 3'-diphosphate 5'-triphosphate <=> Guanosine 3',5'-bis(diphosphate). Guanosine 3'-diphosphate 5'-triphosphate + H2O <=> Guanosine 3',5'-bis(diphosphate) + Orthophosphate (R03409, EC 3.6.1.11, 3.6.1.40). Catalysed by exopolyphosphatase / guanosine-5'-triphosphate,3'-diphosphate pyrophosphatase: OAN307_c11560, OAN307_c23810.
Guanosine 3',5'-bis(diphosphate) <=> GDP. Guanosine 3',5'-bis(diphosphate) + H2O <=> GDP + Diphosphate (R00336, EC 3.1.7.2). Catalysed by GTP diphosphokinase / guanosine-3',5'-bis(diphosphate) 3'-diphosphatase: spoT.
GDP <=> GTP. GTP + Pyruvate <=> GDP + Phosphoenolpyruvate (R00430, EC 2.7.1.40). Catalysed by pyruvate kinase: pykF.
Guanine <=> GMP. GMP + Diphosphate <=> Guanine + 5-Phospho-alpha-D-ribose 1-diphosphate (R01229, EC 2.4.2.22, 2.4.2.8). Catalysed by hypoxanthine phosphoribosyltransferase: hpt (OAN307_c25140); xanthine phosphoribosyltransferase: gpt (OAN307_c22180).
Xanthine <=> Xanthosine 5'-phosphate. Xanthosine 5'-phosphate + Diphosphate <=> Xanthine + 5-Phospho-alpha-D-ribose 1-diphosphate (R02142, EC 2.4.2.22, 2.4.2.8). Catalysed by hypoxanthine phosphoribosyltransferase: hpt; xanthine phosphoribosyltransferase: gpt.
Xanthosine 5'-phosphate <=> Xanthosine. Xanthosine 5'-phosphate + H2O <=> Xanthosine + Orthophosphate (R02719, EC 3.1.3.5). Catalysed by 5'/3'-nucleotidase: surE; 5'-nucleotidase / UDP-sugar diphosphatase: OAN307_c36800.
Xanthosine <=> Xanthine. Xanthosine + Orthophosphate <=> Xanthine + alpha-D-Ribose 1-phosphate (R02297, EC 2.4.2.1). Catalysed by purine-nucleoside phosphorylase: OAN307_c41270; purine-nucleoside phosphorylase: deoD.
dGTP <=> dGMP. dGTP + H2O <=> dGMP + Diphosphate (R01855, EC 3.6.1.-). Catalysed by XTP/dITP diphosphohydrolase: rdgB (OAN307_c47940).
dGTP <=> Deoxyguanosine. dGTP + H2O <=> Deoxyguanosine + Triphosphate (R01856, EC 3.1.5.1). Catalysed by dGTPase: OAN307_c27480.
Deoxyguanosine <=> dGMP. dGMP + H2O <=> Deoxyguanosine + Orthophosphate (R01968, EC 3.1.3.5, 3.1.3.89). Catalysed by 5'/3'-nucleotidase: surE; 5'-nucleotidase: OAN307_c48260; 5'-nucleotidase / UDP-sugar diphosphatase: OAN307_c36800.
Deoxyguanosine <=> Guanine. Deoxyguanosine + Orthophosphate <=> Guanine + 2-Deoxy-D-ribose 1-phosphate (R01969, EC 2.4.2.1). Catalysed by purine-nucleoside phosphorylase: OAN307_c41270; purine-nucleoside phosphorylase: deoD.
Folinic acid <=> 5,10-Methenyltetrahydrofolate. ATP + Folinic acid + H+ <=> ADP + Orthophosphate + 5,10-Methenyltetrahydrofolate (R02301, EC 6.3.3.2). Catalysed by 5-formyltetrahydrofolate cyclo-ligase: OAN307_c14690.
Tetrahydrofolate <=> 10-Formyltetrahydrofolate. L-Methionyl-tRNA + 10-Formyltetrahydrofolate <=> Tetrahydrofolate + N-Formylmethionyl-tRNA (R03940, EC 2.1.2.9). Catalysed by methionyl-tRNA formyltransferase: fmt (OAN307_c02870).
Tetrahydrofolate <=> 5,10-Methenyltetrahydrofolate. 5'-Phosphoribosylglycinamide + 5,10-Methenyltetrahydrofolate + H2O <=> 5'-Phosphoribosyl-N-formylglycinamide + Tetrahydrofolate (R04326, EC 2.1.2.2). Catalysed by phosphoribosylglycinamide formyltransferase 1: OAN307_c33650.
L-Methionine <=> Methanethiol. O-Acetyl-L-homoserine + Methanethiol <=> L-Methionine + Acetate (R00651, EC 2.5.1.49). Catalysed by O-acetylhomoserine (thiol)-lyase: cysD (OAN307_c16420).
Methanethiol <=> Hydrogen sulfide. Methanethiol + Oxygen + H2O <=> Hydrogen sulfide + Formaldehyde + Hydrogen peroxide (R01851, EC 1.8.3.4). Catalysed by methanethiol oxidase: OAN307_c42300.
Thiosulfate <=> Sulfite. Thiosulfate + Cyanide ion <=> Sulfite + Thiocyanate (R01931, EC 2.8.1.1). Catalysed by thiosulfate/3-mercaptopyruvate sulfurtransferase: sseA.
AMP <=> Adenine. AMP + H2O <=> Adenine + D-Ribose 5-phosphate (R00182, EC 3.2.2.4). Catalysed by AMP nucleosidase: amn (OAN307_c01240).
Adenosine <=> Adenine. Adenosine + Orthophosphate <=> Adenine + alpha-D-Ribose 1-phosphate (R01561, EC 2.4.2.1). Catalysed by purine-nucleoside phosphorylase: OAN307_c41270; purine-nucleoside phosphorylase: deoD; purine-nucleoside/S-methyl-5'-thioadenosine phosphorylase / adenosine deaminase: OAN307_c08670.
AMP <=> Adenine. AMP + Diphosphate <=> Adenine + 5-Phospho-alpha-D-ribose 1-diphosphate (R00190, EC 2.4.2.7). Catalysed by adenine phosphoribosyltransferase: apt (OAN307_c38390).
ATP <=> AMP. ATP + H2O <=> AMP + Diphosphate (R00087, EC 3.6.1.9). Catalysed by nucleoside triphosphate diphosphatase: mazG.
3',5'-Cyclic AMP <=> AMP. 3',5'-Cyclic AMP + H2O <=> AMP (R00191, EC 3.1.4.53). Catalysed by 3',5'-cyclic-AMP phosphodiesterase: OAN307_63p00260, OAN307_c07660, OAN307_c09200, OAN307_c11720.
dATP <=> dADP. dATP + Pyruvate <=> dADP + Phosphoenolpyruvate (R01138, EC 2.7.1.40). Catalysed by pyruvate kinase: pykF.
dADP <=> dAMP. ATP + dAMP <=> ADP + dADP (R01547, EC 2.7.4.3). Catalysed by adenylate kinase: adk.
dAMP <=> Deoxyadenosine. dAMP + H2O <=> Deoxyadenosine + Orthophosphate (R02088, EC 3.1.3.5, 3.1.3.89). Catalysed by 5'/3'-nucleotidase: surE; 5'-nucleotidase: OAN307_c48260; 5'-nucleotidase / UDP-sugar diphosphatase: OAN307_c36800.
Deoxyadenosine <=> Deoxyinosine. Deoxyadenosine + H2O <=> Deoxyinosine + Ammonia (R02556, EC 3.5.4.4). Catalysed by adenosine deaminase: add.
Deoxyadenosine <=> Adenine. Deoxyadenosine + Orthophosphate <=> Adenine + 2-Deoxy-D-ribose 1-phosphate (R02557, EC 2.4.2.1). Catalysed by purine-nucleoside phosphorylase: OAN307_c41270; purine-nucleoside phosphorylase: deoD.
Sulfite <=> Sulfate. Sulfite + Quinone + H2O <=> Sulfate + Hydroquinone (R11487, EC 1.8.5.6). Catalysed by sulfite dehydrogenase (quinone) subunit SoeA: OAN307_c06200; sulfite dehydrogenase (quinone) subunit SoeB: OAN307_c06180; sulfite dehydrogenase (quinone) subunit SoeC: OAN307_c06170.
Methanethiol <=> Dimethyl sulfide. S-Adenosyl-L-methionine + Methanethiol <=> S-Adenosyl-L-homocysteine + Dimethyl sulfide (R11546, EC 2.1.1.334). Catalysed by methanethiol S-methyltransferase: OAN307_c35280, OAN307_c44610, OAN307_c45110.
L-Methionine <=> Methanethiol. L-Methionine + H2O <=> Methanethiol + Ammonia + 2-Oxobutanoate (R00654, EC 4.4.1.11). Catalysed by methionine-gamma-lyase: mdeA (OAN307_c19440).
L-Methionine <=> L-Methionine S-oxide. L-Methionine + Thioredoxin disulfide + H2O <=> L-Methionine S-oxide + Thioredoxin (R02025, EC 1.8.4.14). Catalysed by L-methionine (R)-S-oxide reductase: OAN307_c46360.
Cob(I)yrinate a,c diamide <=> Adenosyl cobyrinate a,c diamide. Cob(I)yrinate a,c diamide + ATP <=> Adenosyl cobyrinate a,c diamide + Triphosphate (R05220, EC 2.5.1.17). Catalysed by cob(I)alamin adenosyltransferase: OAN307_c03230; cob(I)alamin adenosyltransferase: cobO.
1-(5'-Phosphoribosyl)-5-amino-4-imidazolecarboxamide <=> 5-Amino-4-imidazolecarboxyamide. 1-(5'-Phosphoribosyl)-5-amino-4-imidazolecarboxamide + Diphosphate <=> 5-Amino-4-imidazolecarboxyamide + 5-Phospho-alpha-D-ribose 1-diphosphate (R04378, EC 2.4.2.7). Catalysed by adenine phosphoribosyltransferase: apt.
Hypoxanthine <=> Adenine. Adenine + H2O <=> Hypoxanthine + Ammonia (R01244, EC 3.5.4.2). Catalysed by adenine deaminase: ade (OAN307_c20740).
Hypoxanthine <=> Deoxyinosine. Deoxyinosine + Orthophosphate <=> Hypoxanthine + 2-Deoxy-D-ribose 1-phosphate (R02748, EC 2.4.2.1). Catalysed by purine-nucleoside phosphorylase: OAN307_c41270; purine-nucleoside phosphorylase: deoD.
IMP <=> Hypoxanthine. IMP + Diphosphate <=> Hypoxanthine + 5-Phospho-alpha-D-ribose 1-diphosphate (R01132, EC 2.4.2.8). Catalysed by hypoxanthine phosphoribosyltransferase: hpt.
Dimethylallyl diphosphate <=> tRNA containing 6-isopentenyladenosine. Dimethylallyl diphosphate + tRNA adenine <=> Diphosphate + tRNA containing 6-isopentenyladenosine (R01122, EC 2.5.1.75). Catalysed by tRNA dimethylallyltransferase: miaA (OAN307_c23670).
alpha-D-Glucose <=> D-Fructose (R00878, EC 5.3.1.5). Catalysed by xylose isomerase: xylA (OAN307_c23420).
D-Fructose <=> D-Fructose 6-phosphate. ATP + D-Fructose <=> ADP + D-Fructose 6-phosphate (R00760, EC 2.7.1.4). Catalysed by fructokinase: OAN307_c14430.
D-Fructose 1-phosphate <=> Glycerone phosphate. D-Fructose 1-phosphate <=> Glycerone phosphate + D-Glyceraldehyde (R02568, EC 4.1.2.13). Catalysed by fructose-bisphosphate aldolase, class I: fda; fructose-bisphosphate aldolase, class II: OAN307_c07050.
D-Mannose <=> D-Mannose 6-phosphate. Protein N(pi)-phospho-L-histidine + D-Mannose <=> Protein histidine + D-Mannose 6-phosphate (R02630, EC 2.7.1.191). Catalysed by mannose PTS system EIIA component: OAN307_c03160.
alpha-D-Glucose <=> beta-D-Glucose (R01602, EC 5.1.3.3). Catalysed by aldose 1-epimerase: galM.
beta-D-Glucose <=> beta-D-Glucose 6-phosphate. ATP + beta-D-Glucose <=> ADP + beta-D-Glucose 6-phosphate (R01600, EC 2.7.1.2). Catalysed by glucokinase: glk.
CTP <=> CMP. CTP + H2O <=> CMP + Diphosphate (R00515, EC 3.6.1.9, 3.6.1.-). Catalysed by nucleoside triphosphate diphosphatase: mazG; nucleoside triphosphate pyrophosphatase: OAN307_c29100, OAN307_c48020.
CMP <=> Cytidine. CMP + H2O <=> Cytidine + Orthophosphate (R00511, EC 3.1.3.5). Catalysed by 5'/3'-nucleotidase: surE; 5'-nucleotidase / UDP-sugar diphosphatase: OAN307_c36800.
Cytidine <=> Uridine. Cytidine + H2O <=> Uridine + Ammonia (R01878, EC 3.5.4.5). Catalysed by cytidine deaminase: cdd (OAN307_c37070).
Uracil <=> Cytosine. Cytosine + H2O <=> Uracil + Ammonia (R00974, EC 3.5.4.1). Catalysed by cytosine/creatinine deaminase: codA (OAN307_c07440), OAN307_c18720.
Uracil <=> Pseudouridine 5'-phosphate. Uracil + D-Ribose 5-phosphate <=> Pseudouridine 5'-phosphate + H2O (R01055, EC 4.2.1.70). Catalysed by pseudouridylate synthase: OAN307_c24220.
CDP <=> CMP. ATP + CMP <=> ADP + CDP (R00512, EC 2.7.4.25). Catalysed by CMP/dCMP kinase: cmk (OAN307_c39580).
dCTP <=> dUTP. dCTP + H2O <=> dUTP + Ammonia (R02325, EC 3.5.4.13). Catalysed by dCTP deaminase: dcd (OAN307_c27400).
dUDP <=> dUMP. ATP + dUMP <=> ADP + dUDP (R02098, EC 2.7.4.9). Catalysed by dTMP kinase: tmk.
dUMP <=> dCMP. dCMP + H2O <=> dUMP + Ammonia (R01663, EC 3.5.4.12). Catalysed by dCMP deaminase: OAN307_c10150.
D-Lysine <=> 6-Amino-2-oxohexanoate. D-Lysine + 2-Oxo acid <=> 6-Amino-2-oxohexanoate + D-Amino acid (R02851, EC 2.6.1.21). Catalysed by D-alanine transaminase: dat.
L-Serine <=> Dehydroalanine. L-Serine <=> Dehydroalanine + H2O (R00590, EC 4.3.1.17). Catalysed by L-serine dehydratase: sdaB.
L-Serine <=> 5,10-Methylenetetrahydromethanopterin. L-Serine + 5,6,7,8-Tetrahydromethanopterin <=> 5,10-Methylenetetrahydromethanopterin + Glycine + H2O (R09099, EC 2.1.2.1). Catalysed by glycine hydroxymethyltransferase: glyA1.
N-Acetyl-D-glucosamine <=> N-Acetyl-alpha-D-glucosamine 1-phosphate. N-Acetyl-D-glucosamine + ATP <=> N-Acetyl-alpha-D-glucosamine 1-phosphate + ADP (R08968, EC 2.7.1.162, 2.7.1.-). Catalysed by N-acetylmuramate 1-kinase: OAN307_c48180.
Chitobiose <=> N-Acetyl-D-glucosamine. Chitobiose + H2O <=> 2 N-Acetyl-D-glucosamine (R00022, EC 3.2.1.52). Catalysed by beta-N-acetylhexosaminidase: nagZ (OAN307_c27440); hexosaminidase: OAN307_c43340.
Uroporphyrinogen I <=> Coproporphyrinogen I. Uroporphyrinogen I <=> Coproporphyrinogen I + 4 CO2 (R04972, EC 4.1.1.37). Catalysed by uroporphyrinogen decarboxylase: hemE.
Heme <=> Heme O. Heme + H2O + trans,trans-Farnesyl diphosphate <=> Heme O + Diphosphate (R07411, EC 2.5.1.141). Catalysed by heme o synthase: ctaB (OAN307_c38570).
Heme O <=> Heme A. Heme O + H2O + 2 Acceptor <=> Heme A + 2 Reduced acceptor (R07412, EC 1.17.99.9). Catalysed by heme a synthase: OAN307_c26140.
Hydroxyproline <=> L-1-Pyrroline-3-hydroxy-5-carboxylate. Hydroxyproline + NAD+ <=> L-1-Pyrroline-3-hydroxy-5-carboxylate + NADH + H+ (R03291, EC 1.5.1.2). Catalysed by pyrroline-5-carboxylate reductase: proC1, proC2.
Hydroxyproline <=> L-1-Pyrroline-3-hydroxy-5-carboxylate. Hydroxyproline + NADP+ <=> L-1-Pyrroline-3-hydroxy-5-carboxylate + NADPH + H+ (R03293, EC 1.5.1.2). Catalysed by pyrroline-5-carboxylate reductase: proC1, proC2.
